Reactions with no subsystem in Saccharomyces cerevisiae S288C (part 59 of 132)
Subsystem of modelSCE_HSA (edkerk/pcSecYeastSpecies), a genome-scale metabolic model of Saccharomyces cerevisiae S288C. It holds 21267 reactions and 874 genes.

11238. YML077W_cycle_accumulation
   YML077W_misf → YML077W_misf2  (endoplasmic reticulum)

11239. YML077W cycle accumulation sec acc kar2p complex (YML077W_cycle_accumulation_sec_acc_Kar2p_complex)
   40 H2O + 40 ATP + YML077W_misf2 → 40 H+ + 40 phosphate + 40 ADP + YML077W_misfolding_acc  (endoplasmic reticulum)

11240. YML077W ERAD sec Dsk2p Rad23p Uba1p complex (YML077W_ERAD7C_sec_Dsk2p_Rad23p_Uba1p_complex)
   YML077W_misf_G6 → YML077W_misfolding  (cytoplasm)

11241. YML077W_degradation_misfolding_c
   YML077W_misfolding → YML077W_subunit  (cytoplasm)

11242. r_YML077W_subunit_degradation
   206 H2O + 206 ATP + YML077W_subunit → 206 H+ + 206 phosphate + 7 L-glutamate + 5 L-methionine + 6 L-alanine + 8 L-glutamine + 206 ADP + 6 L-aspartate + 8 L-glycine + 8 L-arginine + 12 L-asparagine + 19 L-serine + 3 L-cysteine + 3 L-histidine + 12 L-isoleucine + 2 L-proline + 9 L-threonine + 3 L-tryptophan + 10 L-tyrosine + 13 L-leucine + 9 L-lysine + 9 L-phenylalanine + 8 L-valine  (cytoplasm)

11243. YML077W_s_COPII_normal_ERGL1A_sec_Sec12p_Sar1p_Sec23p_Sec24p_Erv29p_Bet1p_Bos1p_complex Pre budding complex forming for soluble proteins (YML077W_COPII_normal_ERGL1A_sec_Sec12p_Sar1p_Sec23p_Sec24p_Erv29p_Bet1p_Bos1p_complex)
   H2O + GTP + YML077W → H+ + phosphate + GDP + YML077W_COP_coated  (endoplasmic reticulum)

11244. YML077W Mature (YML077W_Mature)
   YML077W → YML077W_mature  (Golgi)

11245. YML077W mature transportFromGolgiToOthercompartment (YML077W_transportFromGolgiToOthercompartment)
   YML077W_mature → YML077W_folding  (Golgi)

11246. YML115C_degradation_misfolding_c
   YML115C_misfolding → YML115C_subunit  (cytoplasm)

11247. r_YML115C_subunit_degradation
   668 H2O + 668 ATP + YML115C_subunit → 668 H+ + 668 phosphate + 36 L-glutamate + 11 L-methionine + 28 L-alanine + 21 L-glutamine + 668 ADP + 41 L-aspartate + 32 L-glycine + 26 L-arginine + 23 L-asparagine + 41 L-serine + 3 L-cysteine + 14 L-histidine + 32 L-isoleucine + 23 L-proline + 22 L-threonine + 7 L-tryptophan + 26 L-tyrosine + 49 L-leucine + 28 L-lysine + 23 L-phenylalanine + 29 L-valine  (cytoplasm)

11248. YML115C M8 GLNG Golgi N linked glycosylation I sec Och1p complex (YML115C_GLNG_Golgi_N_linked_glycosylation_I_sec_Och1p_complex)
   2 GDP-alpha-D-mannose + YML115C_M8 → 2 GDP + YML115C_M8_GNG_G1  (Golgi)

11249. YML115C M8 GLNG Golgi N linked glycosylation II sec MPOLI complex (YML115C_GLNG_Golgi_N_linked_glycosylation_II_sec_MPOLI_complex)
   18 GDP-alpha-D-mannose + YML115C_M8_GNG_G1 → 18 GDP + YML115C_M8_GNG_G2  (Golgi)

11250. YML115C M8 GLNG Golgi N linked glycosylation III sec MPoLII complex (YML115C_GLNG_Golgi_N_linked_glycosylation_III_sec_MPoLII_complex)
   60 GDP-alpha-D-mannose + YML115C_M8_GNG_G2 → 60 GDP + YML115C_M8_GNG_G3  (Golgi)

11251. YML115C M8 GLNG Golgi N linked glycosylation II sec Mnn1p Mnn2p Mnn5p complex (YML115C_GLNG_Golgi_N_linked_glycosylation_II_sec_Mnn1p_Mnn2p_Mnn5p_complex)
   2 GDP-alpha-D-mannose + YML115C_M8_GNG_G3 → 2 GDP + YML115C_M8_GNG_G4  (Golgi)

11252. YML115C_M8_GNG_G4 Mature (YML115C_Mature)
   YML115C_M8_GNG_G4 → YML115C_M8_GNG_G4_mature  (Golgi)

11253. YMR022W ERAD misfold sec Kar2p complex (YMR022W_misfold_ERAD_sec_Kar2p_complex)
   4 H2O + 4 ATP + YMR022W → 4 H+ + 4 phosphate + 4 ADP + YMR022W_misf  (endoplasmic reticulum)

11254. YMR022W_ERAD2B
   YMR022W_misf → YMR022W_misf_G1  (endoplasmic reticulum)

11255. YMR022W_ER no real function3 (YMR022W_ERAD3B)
   YMR022W_misf_G1 → YMR022W_misf_G2  (endoplasmic reticulum)

11256. YMR022W_ER no real function4 (YMR022W_ERAD4B)
   YMR022W_misf_G2 → YMR022W_misf_G3  (endoplasmic reticulum)

11257. YMR022W_GPImisfoldII (YMR022W_ERAD5B)
   YMR022W_misf_G3 → YMR022W_misf_G4  (endoplasmic reticulum)

11258. YMR022W_Survaliancecplx formation of misfoled protein_Yos9p_Hrd3p_Hrd1p_Usa1p_Der1p (YMR022W_ERADL_sec_Cue1p_Ubc6p_Ubc7p_Yos9p_Hrd1p_Hrd3p_Der1p_Usa1p_complex)
   YMR022W_misf_G4 → YMR022W_misf_G5  (endoplasmic reticulum)

11259. YMR022W_cycle_accumulation
   YMR022W_misf → YMR022W_misf2  (endoplasmic reticulum)

11260. YMR022W cycle accumulation sec acc kar2p complex (YMR022W_cycle_accumulation_sec_acc_Kar2p_complex)
   40 H2O + 40 ATP + YMR022W_misf2 → 40 H+ + 40 phosphate + 40 ADP + YMR022W_misfolding_acc  (endoplasmic reticulum)

11261. YMR022W ERAD sec Dsk2p Rad23p Uba1p complex (YMR022W_ERAD7C_sec_Dsk2p_Rad23p_Uba1p_complex)
   YMR022W_misf_G6 → YMR022W_misfolding  (cytoplasm)

11262. YMR022W_degradation_misfolding_c
   YMR022W_misfolding → YMR022W_subunit  (cytoplasm)

11263. r_YMR022W_subunit_degradation
   214 H2O + 214 ATP + YMR022W_subunit → 214 H+ + 214 phosphate + 12 L-glutamate + 5 L-methionine + 7 L-alanine + 6 L-glutamine + 214 ADP + 9 L-aspartate + 8 L-glycine + 5 L-arginine + 9 L-asparagine + 15 L-serine + 3 L-cysteine + 2 L-histidine + 14 L-isoleucine + 18 L-proline + 4 L-threonine + 3 L-tryptophan + 4 L-tyrosine + 18 L-leucine + 11 L-lysine + 6 L-phenylalanine + 7 L-valine  (cytoplasm)

11264. YMR022W_s_COPII_normal_ERGL1A_sec_Sec12p_Sar1p_Sec23p_Sec24p_Erv29p_Bet1p_Bos1p_complex Pre budding complex forming for soluble proteins (YMR022W_COPII_normal_ERGL1A_sec_Sec12p_Sar1p_Sec23p_Sec24p_Erv29p_Bet1p_Bos1p_complex)
   H2O + GTP + YMR022W → H+ + phosphate + GDP + YMR022W_COP_coated  (endoplasmic reticulum)

11265. YMR022W Mature (YMR022W_Mature)
   YMR022W → YMR022W_mature  (Golgi)

11266. YMR149W ERAD misfold sec Kar2p complex (YMR149W_misfold_ERAD_sec_Kar2p_complex)
   7 H2O + 7 ATP + YMR149W → 7 H+ + 7 phosphate + 7 ADP + YMR149W_misf  (endoplasmic reticulum)

11267. YMR149W_ERAD2B
   YMR149W_misf → YMR149W_misf_G1  (endoplasmic reticulum)

11268. YMR149W_ER no real function3 (YMR149W_ERAD3B)
   YMR149W_misf_G1 → YMR149W_misf_G2  (endoplasmic reticulum)

11269. YMR149W_ER no real function4 (YMR149W_ERAD4B)
   YMR149W_misf_G2 → YMR149W_misf_G3  (endoplasmic reticulum)

11270. YMR149W_GPImisfoldII (YMR149W_ERAD5B)
   YMR149W_misf_G3 → YMR149W_misf_G4  (endoplasmic reticulum)

11271. YMR149W sec Cue1p Ubc6p Ubc7p Hrd1p Hrd3p Der1p complex (YMR149W_ERADM_sec_Cue1p_Ubc6p_Ubc7p_Hrd1p_Hrd3p_Der1p_complex)
   YMR149W_misf_G4 → YMR149W_misf_G5  (endoplasmic reticulum)

11272. YMR149W_ERADM2_sec_Cue1p_Ubc6p_Ubc7p_Doa10p_complex
   YMR149W_misf_G4 → YMR149W_misf_G5  (endoplasmic reticulum)

11273. YMR149W_cycle_accumulation
   YMR149W_misf → YMR149W_misf2  (endoplasmic reticulum)

11274. YMR149W cycle accumulation sec acc kar2p complex (YMR149W_cycle_accumulation_sec_acc_Kar2p_complex)
   70 H2O + 70 ATP + YMR149W_misf2 → 70 H+ + 70 phosphate + 70 ADP + YMR149W_misfolding_acc  (endoplasmic reticulum)

11275. YMR149W ERAD sec Dsk2p Rad23p Uba1p complex (YMR149W_ERAD7C_sec_Dsk2p_Rad23p_Uba1p_complex)
   YMR149W_misf_G6 → YMR149W_misfolding  (cytoplasm)

11276. YMR149W_degradation_misfolding_c
   YMR149W_misfolding → YMR149W_subunit  (cytoplasm)

11277. r_YMR149W_subunit_degradation
   347 H2O + 347 ATP + YMR149W_subunit → 347 H+ + 347 phosphate + 16 L-glutamate + 4 L-methionine + 21 L-alanine + 6 L-glutamine + 347 ADP + 10 L-aspartate + 13 L-glycine + 8 L-arginine + 13 L-asparagine + 19 L-serine + L-cysteine + 5 L-histidine + 28 L-isoleucine + 15 L-proline + 19 L-threonine + L-tryptophan + 7 L-tyrosine + 28 L-leucine + 16 L-lysine + 19 L-phenylalanine + 19 L-valine  (cytoplasm)

11278. YMR149W_COPII_TransM_ERGL1B_sec_Sec12p_Sar1p_Sec23p_Sec24p_Bet1p_Bos1p_complex Pre budding complex forming for soluble proteins (YMR149W_COPII_TransM_ERGL1B_sec_Sec12p_Sar1p_Sec23p_Sec24p_Bet1p_Bos1p_complex)
   H2O + GTP + YMR149W → H+ + phosphate + GDP + YMR149W_COP_coated  (endoplasmic reticulum)

11279. YMR149W Mature (YMR149W_Mature)
   YMR149W → YMR149W_mature  (Golgi)

11280. YMR264W ERAD misfold sec Kar2p complex (YMR264W_misfold_ERAD_sec_Kar2p_complex)
   5 H2O + 5 ATP + YMR264W → 5 H+ + 5 phosphate + 5 ADP + YMR264W_misf  (endoplasmic reticulum)

11281. YMR264W_ERAD2B
   YMR264W_misf → YMR264W_misf_G1  (endoplasmic reticulum)

11282. YMR264W_ER no real function3 (YMR264W_ERAD3B)
   YMR264W_misf_G1 → YMR264W_misf_G2  (endoplasmic reticulum)

11283. YMR264W_ER no real function4 (YMR264W_ERAD4B)
   YMR264W_misf_G2 → YMR264W_misf_G3  (endoplasmic reticulum)

11284. YMR264W_GPImisfoldII (YMR264W_ERAD5B)
   YMR264W_misf_G3 → YMR264W_misf_G4  (endoplasmic reticulum)

11285. YMR264W sec Cue1p Ubc6p Ubc7p Hrd1p Hrd3p Der1p complex (YMR264W_ERADM_sec_Cue1p_Ubc6p_Ubc7p_Hrd1p_Hrd3p_Der1p_complex)
   YMR264W_misf_G4 → YMR264W_misf_G5  (endoplasmic reticulum)

11286. YMR264W_ERADM2_sec_Cue1p_Ubc6p_Ubc7p_Doa10p_complex
   YMR264W_misf_G4 → YMR264W_misf_G5  (endoplasmic reticulum)

11287. YMR264W_cycle_accumulation
   YMR264W_misf → YMR264W_misf2  (endoplasmic reticulum)

11288. YMR264W cycle accumulation sec acc kar2p complex (YMR264W_cycle_accumulation_sec_acc_Kar2p_complex)
   50 H2O + 50 ATP + YMR264W_misf2 → 50 H+ + 50 phosphate + 50 ADP + YMR264W_misfolding_acc  (endoplasmic reticulum)

11289. YMR264W ERAD sec Dsk2p Rad23p Uba1p complex (YMR264W_ERAD7C_sec_Dsk2p_Rad23p_Uba1p_complex)
   YMR264W_misf_G6 → YMR264W_misfolding  (cytoplasm)

11290. YMR264W_degradation_misfolding_c
   YMR264W_misfolding → YMR264W_subunit  (cytoplasm)

11291. r_YMR264W_subunit_degradation
   236 H2O + 236 ATP + YMR264W_subunit → 236 H+ + 236 phosphate + 14 L-glutamate + 5 L-methionine + 13 L-alanine + 11 L-glutamine + 236 ADP + 10 L-aspartate + 13 L-glycine + 13 L-arginine + 16 L-asparagine + 12 L-serine + L-cysteine + 5 L-histidine + 3 L-isoleucine + 10 L-proline + 10 L-threonine + L-tryptophan + 2 L-tyrosine + 18 L-leucine + 8 L-lysine + 8 L-phenylalanine + 10 L-valine  (cytoplasm)

11292. YMR264W_COPII_TransM_ERGL1B_sec_Sec12p_Sar1p_Sec23p_Sec24p_Bet1p_Bos1p_complex Pre budding complex forming for soluble proteins (YMR264W_COPII_TransM_ERGL1B_sec_Sec12p_Sar1p_Sec23p_Sec24p_Bet1p_Bos1p_complex)
   H2O + GTP + YMR264W → H+ + phosphate + GDP + YMR264W_COP_coated  (endoplasmic reticulum)

11293. YMR264W Mature (YMR264W_Mature)
   YMR264W → YMR264W_mature  (Golgi)

11294. YMR276W folding into n (YMR276W_folding_n)
   YMR276W_peptide → YMR276W_folding  (nucleus)

11295. YMR276W Misfolding (YMR276W_misfold_n)
   YMR276W_folding → YMR276W_misfolding  (nucleus)

11296. YMR276W Misfolding (YMR276W_degradation_misfolding_n)
   YMR276W_misfolding → YMR276W_subunit  (nucleus)

11297. Mach_proteasome_complex_formation
   YMR276W_folding [nucleus] + YEL037C_folding [cytoplasm] + YJL001W_folding [cytoplasm] + YOR157C_folding [cytoplasm] + YER094C_folding [cytoplasm] + YER012W_folding [cytoplasm] + YPR103W_folding [cytoplasm] + YBL041W_folding [cytoplasm] + YFR050C_folding [cytoplasm] + YGL011C_folding [cytoplasm] + YML092C_folding [cytoplasm] + YGR135W_folding [cytoplasm] + YOL038W_folding [cytoplasm] + YGR253C_folding [cytoplasm] + YMR314W_folding [cytoplasm] + YOR362C_folding [cytoplasm] + YDL097C_folding [cytoplasm] + YDL147W_folding [cytoplasm] + YDR363W_A_folding [cytoplasm] + YDR427W_folding [cytoplasm] + YER021W_folding [cytoplasm] + YFR004W_folding [cytoplasm] + YFR052W_folding [cytoplasm] + YOR261C_folding [cytoplasm] + YPR108W_folding [cytoplasm] + YKL145W_folding [cytoplasm] + YDL007W_folding [cytoplasm] + YDR394W_folding [cytoplasm] + YOR259C_folding [cytoplasm] + YOR117W_folding [cytoplasm] + YGL048C_folding [cytoplasm] + YHR027C_folding [cytoplasm] + YIL075C_folding [cytoplasm] + YHR200W_folding [cytoplasm] + YLR421C_folding [cytoplasm] + YER143W_folding [cytoplasm] + YFR010W_folding [cytoplasm] + YBR082C_folding [cytoplasm] + YFL007W_folding [cytoplasm] + YGL141W_folding [cytoplasm] + YKL010C_folding [nucleus] + YHL030W_folding [cytoplasm] → Mach_proteasome_complex [cytoplasm]

11298. YNL287W ERAD misfold sec Kar2p complex (YNL287W_misfold_ERAD_sec_Kar2p_complex)
   23 H2O + 23 ATP + YNL287W → 23 H+ + 23 phosphate + 23 ADP + YNL287W_misf  (endoplasmic reticulum)

11299. YNL287W_ERAD2B
   YNL287W_misf → YNL287W_misf_G1  (endoplasmic reticulum)

11300. YNL287W_ER no real function3 (YNL287W_ERAD3B)
   YNL287W_misf_G1 → YNL287W_misf_G2  (endoplasmic reticulum)

11301. YNL287W_ER no real function4 (YNL287W_ERAD4B)
   YNL287W_misf_G2 → YNL287W_misf_G3  (endoplasmic reticulum)

11302. YNL287W_GPImisfoldII (YNL287W_ERAD5B)
   YNL287W_misf_G3 → YNL287W_misf_G4  (endoplasmic reticulum)

11303. YNL287W_Survaliancecplx formation of misfoled protein_Yos9p_Hrd3p_Hrd1p_Usa1p_Der1p (YNL287W_ERADL_sec_Cue1p_Ubc6p_Ubc7p_Yos9p_Hrd1p_Hrd3p_Der1p_Usa1p_complex)
   YNL287W_misf_G4 → YNL287W_misf_G5  (endoplasmic reticulum)

11304. YNL287W_cycle_accumulation
   YNL287W_misf → YNL287W_misf2  (endoplasmic reticulum)

11305. YNL287W cycle accumulation sec acc kar2p complex (YNL287W_cycle_accumulation_sec_acc_Kar2p_complex)
   230 H2O + 230 ATP + YNL287W_misf2 → 230 H+ + 230 phosphate + 230 ADP + YNL287W_misfolding_acc  (endoplasmic reticulum)

11306. YNL287W ERAD sec Dsk2p Rad23p Uba1p complex (YNL287W_ERAD7C_sec_Dsk2p_Rad23p_Uba1p_complex)
   YNL287W_misf_G6 → YNL287W_misfolding  (cytoplasm)

11307. YNL287W_degradation_misfolding_c
   YNL287W_misfolding → YNL287W_subunit  (cytoplasm)

11308. r_YNL287W_subunit_degradation
   1215 H2O + 1215 ATP + YNL287W_subunit → 1215 H+ + 1215 phosphate + 69 L-glutamate + 13 L-methionine + 63 L-alanine + 35 L-glutamine + 1215 ADP + 59 L-aspartate + 25 L-glycine + 35 L-arginine + 58 L-asparagine + 97 L-serine + 11 L-cysteine + 14 L-histidine + 68 L-isoleucine + 34 L-proline + 53 L-threonine + 2 L-tryptophan + 23 L-tyrosine + 111 L-leucine + 59 L-lysine + 49 L-phenylalanine + 58 L-valine  (cytoplasm)

11309. YNL287W_s_COPII_normal_ERGL1A_sec_Sec12p_Sar1p_Sec23p_Sec24p_Erv29p_Bet1p_Bos1p_complex Pre budding complex forming for soluble proteins (YNL287W_COPII_normal_ERGL1A_sec_Sec12p_Sar1p_Sec23p_Sec24p_Erv29p_Bet1p_Bos1p_complex)
   H2O + GTP + YNL287W → H+ + phosphate + GDP + YNL287W_COP_coated  (endoplasmic reticulum)

11310. YNL287W Mature (YNL287W_Mature)
   YNL287W → YNL287W_mature  (Golgi)

11311. YNR006W ERAD misfold sec Kar2p complex (YNR006W_misfold_ERAD_sec_Kar2p_complex)
   16 H2O + 16 ATP + YNR006W → 16 H+ + 16 phosphate + 16 ADP + YNR006W_misf  (endoplasmic reticulum)

11312. YNR006W_ERAD2B
   YNR006W_misf → YNR006W_misf_G1  (endoplasmic reticulum)

11313. YNR006W_ER no real function3 (YNR006W_ERAD3B)
   YNR006W_misf_G1 → YNR006W_misf_G2  (endoplasmic reticulum)

11314. YNR006W_ER no real function4 (YNR006W_ERAD4B)
   YNR006W_misf_G2 → YNR006W_misf_G3  (endoplasmic reticulum)

11315. YNR006W_GPImisfoldII (YNR006W_ERAD5B)
   YNR006W_misf_G3 → YNR006W_misf_G4  (endoplasmic reticulum)

11316. YNR006W_Survaliancecplx formation of misfoled protein_Yos9p_Hrd3p_Hrd1p_Usa1p_Der1p (YNR006W_ERADL_sec_Cue1p_Ubc6p_Ubc7p_Yos9p_Hrd1p_Hrd3p_Der1p_Usa1p_complex)
   YNR006W_misf_G4 → YNR006W_misf_G5  (endoplasmic reticulum)

11317. YNR006W_cycle_accumulation
   YNR006W_misf → YNR006W_misf2  (endoplasmic reticulum)

11318. YNR006W cycle accumulation sec acc kar2p complex (YNR006W_cycle_accumulation_sec_acc_Kar2p_complex)
   160 H2O + 160 ATP + YNR006W_misf2 → 160 H+ + 160 phosphate + 160 ADP + YNR006W_misfolding_acc  (endoplasmic reticulum)

11319. YNR006W ERAD sec Dsk2p Rad23p Uba1p complex (YNR006W_ERAD7C_sec_Dsk2p_Rad23p_Uba1p_complex)
   YNR006W_misf_G6 → YNR006W_misfolding  (cytoplasm)

11320. YNR006W_degradation_misfolding_c
   YNR006W_misfolding → YNR006W_subunit  (cytoplasm)

11321. r_YNR006W_subunit_degradation
   808 H2O + 808 ATP + YNR006W_subunit → 808 H+ + 808 phosphate + 64 L-glutamate + 12 L-methionine + 30 L-alanine + 40 L-glutamine + 808 ADP + 39 L-aspartate + 11 L-glycine + 33 L-arginine + 30 L-asparagine + 68 L-serine + 10 L-cysteine + 12 L-histidine + 37 L-isoleucine + 48 L-proline + 27 L-threonine + 2 L-tryptophan + 19 L-tyrosine + 52 L-leucine + 47 L-lysine + 12 L-phenylalanine + 30 L-valine  (cytoplasm)

11322. YNR006W_s_COPII_normal_ERGL1A_sec_Sec12p_Sar1p_Sec23p_Sec24p_Erv29p_Bet1p_Bos1p_complex Pre budding complex forming for soluble proteins (YNR006W_COPII_normal_ERGL1A_sec_Sec12p_Sar1p_Sec23p_Sec24p_Erv29p_Bet1p_Bos1p_complex)
   H2O + GTP + YNR006W → H+ + phosphate + GDP + YNR006W_COP_coated  (endoplasmic reticulum)

11323. YNR006W Mature (YNR006W_Mature)
   YNR006W → YNR006W_mature  (Golgi)

11324. YNR026C_degradation_misfolding_c
   YNR026C_misfolding → YNR026C_subunit  (cytoplasm)

11325. r_YNR026C_subunit_degradation
   585 H2O + 585 ATP + YNR026C_subunit → 585 H+ + 585 phosphate + 22 L-glutamate + 7 L-methionine + 28 L-alanine + 8 L-glutamine + 585 ADP + 33 L-aspartate + 26 L-glycine + 10 L-arginine + 28 L-asparagine + 45 L-serine + 3 L-cysteine + 11 L-histidine + 39 L-isoleucine + 9 L-proline + 41 L-threonine + L-tryptophan + 11 L-tyrosine + 36 L-leucine + 39 L-lysine + 21 L-phenylalanine + 33 L-valine  (cytoplasm)

11326. YNR026C M8 GLNG Golgi N linked glycosylation I sec Och1p complex (YNR026C_GLNG_Golgi_N_linked_glycosylation_I_sec_Och1p_complex)
   2 GDP-alpha-D-mannose + YNR026C_M8 → 2 GDP + YNR026C_M8_GNG_G1  (Golgi)

11327. YNR026C M8 GLNG Golgi N linked glycosylation II sec MPOLI complex (YNR026C_GLNG_Golgi_N_linked_glycosylation_II_sec_MPOLI_complex)
   18 GDP-alpha-D-mannose + YNR026C_M8_GNG_G1 → 18 GDP + YNR026C_M8_GNG_G2  (Golgi)

11328. YNR026C M8 GLNG Golgi N linked glycosylation III sec MPoLII complex (YNR026C_GLNG_Golgi_N_linked_glycosylation_III_sec_MPoLII_complex)
   60 GDP-alpha-D-mannose + YNR026C_M8_GNG_G2 → 60 GDP + YNR026C_M8_GNG_G3  (Golgi)

11329. YNR026C M8 GLNG Golgi N linked glycosylation II sec Mnn1p Mnn2p Mnn5p complex (YNR026C_GLNG_Golgi_N_linked_glycosylation_II_sec_Mnn1p_Mnn2p_Mnn5p_complex)
   2 GDP-alpha-D-mannose + YNR026C_M8_GNG_G3 → 2 GDP + YNR026C_M8_GNG_G4  (Golgi)

11330. YNR026C_M8_GNG_G4 Mature (YNR026C_Mature)
   YNR026C_M8_GNG_G4 → YNR026C_M8_GNG_G4_mature  (Golgi)

11331. YOL013C ERAD misfold sec Kar2p complex (YOL013C_misfold_ERAD_sec_Kar2p_complex)
   14 H2O + 14 ATP + YOL013C → 14 H+ + 14 phosphate + 14 ADP + YOL013C_misf  (endoplasmic reticulum)

11332. YOL013C_ERAD2B
   YOL013C_misf → YOL013C_misf_G1  (endoplasmic reticulum)

11333. YOL013C_ER no real function3 (YOL013C_ERAD3B)
   YOL013C_misf_G1 → YOL013C_misf_G2  (endoplasmic reticulum)

11334. YOL013C_ER no real function4 (YOL013C_ERAD4B)
   YOL013C_misf_G2 → YOL013C_misf_G3  (endoplasmic reticulum)

11335. YOL013C_GPImisfoldII (YOL013C_ERAD5B)
   YOL013C_misf_G3 → YOL013C_misf_G4  (endoplasmic reticulum)

11336. YOL013C sec Cue1p Ubc6p Ubc7p Hrd1p Hrd3p Der1p complex (YOL013C_ERADM_sec_Cue1p_Ubc6p_Ubc7p_Hrd1p_Hrd3p_Der1p_complex)
   YOL013C_misf_G4 → YOL013C_misf_G5  (endoplasmic reticulum)

11337. YOL013C_ERADM2_sec_Cue1p_Ubc6p_Ubc7p_Doa10p_complex
   YOL013C_misf_G4 → YOL013C_misf_G5  (endoplasmic reticulum)

11338. YOL013C_cycle_accumulation
   YOL013C_misf → YOL013C_misf2  (endoplasmic reticulum)

11339. YOL013C cycle accumulation sec acc kar2p complex (YOL013C_cycle_accumulation_sec_acc_Kar2p_complex)
   140 H2O + 140 ATP + YOL013C_misf2 → 140 H+ + 140 phosphate + 140 ADP + YOL013C_misfolding_acc  (endoplasmic reticulum)

11340. YOL013C ERAD sec Dsk2p Rad23p Uba1p complex (YOL013C_ERAD7C_sec_Dsk2p_Rad23p_Uba1p_complex)
   YOL013C_misf_G6 → YOL013C_misfolding  (cytoplasm)

11341. YOL013C_degradation_misfolding_c
   YOL013C_misfolding → YOL013C_subunit  (cytoplasm)

11342. r_YOL013C_subunit_degradation
   689 H2O + 689 ATP + YOL013C_subunit → 689 H+ + 689 phosphate + 26 L-glutamate + 14 L-methionine + 13 L-alanine + 26 L-glutamine + 689 ADP + 36 L-aspartate + 17 L-glycine + 19 L-arginine + 32 L-asparagine + 41 L-serine + 9 L-cysteine + 14 L-histidine + 40 L-isoleucine + 18 L-proline + 50 L-threonine + 9 L-tryptophan + 12 L-tyrosine + 68 L-leucine + 26 L-lysine + 32 L-phenylalanine + 29 L-valine  (cytoplasm)

11343. YOL013C_COPII_TransM_ERGL1B_sec_Sec12p_Sar1p_Sec23p_Sec24p_Bet1p_Bos1p_complex Pre budding complex forming for soluble proteins (YOL013C_COPII_TransM_ERGL1B_sec_Sec12p_Sar1p_Sec23p_Sec24p_Bet1p_Bos1p_complex)
   H2O + GTP + YOL013C → H+ + phosphate + GDP + YOL013C_COP_coated  (endoplasmic reticulum)

11344. YOL013C Mature (YOL013C_Mature)
   YOL013C → YOL013C_mature  (Golgi)

11345. YOL031C_degradation_misfolding_c
   YOL031C_misfolding → YOL031C_subunit  (cytoplasm)

11346. r_YOL031C_subunit_degradation
   522 H2O + 522 ATP + YOL031C_subunit → 522 H+ + 522 phosphate + 32 L-glutamate + 9 L-methionine + 15 L-alanine + 14 L-glutamine + 522 ADP + 30 L-aspartate + 14 L-glycine + 19 L-arginine + 37 L-asparagine + 37 L-serine + 4 L-cysteine + 11 L-histidine + 35 L-isoleucine + 15 L-proline + 15 L-threonine + 4 L-tryptophan + 9 L-tyrosine + 45 L-leucine + 27 L-lysine + 18 L-phenylalanine + 13 L-valine  (cytoplasm)

11347. YOL031C M8 GLNG Golgi N linked glycosylation I sec Och1p complex (YOL031C_GLNG_Golgi_N_linked_glycosylation_I_sec_Och1p_complex)
   6 GDP-alpha-D-mannose + YOL031C_M8 → 6 GDP + YOL031C_M8_GNG_G1  (Golgi)

11348. YOL031C M8 GLNG Golgi N linked glycosylation II sec MPOLI complex (YOL031C_GLNG_Golgi_N_linked_glycosylation_II_sec_MPOLI_complex)
   54 GDP-alpha-D-mannose + YOL031C_M8_GNG_G1 → 54 GDP + YOL031C_M8_GNG_G2  (Golgi)

11349. YOL031C M8 GLNG Golgi N linked glycosylation III sec MPoLII complex (YOL031C_GLNG_Golgi_N_linked_glycosylation_III_sec_MPoLII_complex)
   180 GDP-alpha-D-mannose + YOL031C_M8_GNG_G2 → 180 GDP + YOL031C_M8_GNG_G3  (Golgi)

11350. YOL031C M8 GLNG Golgi N linked glycosylation II sec Mnn1p Mnn2p Mnn5p complex (YOL031C_GLNG_Golgi_N_linked_glycosylation_II_sec_Mnn1p_Mnn2p_Mnn5p_complex)
   6 GDP-alpha-D-mannose + YOL031C_M8_GNG_G3 → 6 GDP + YOL031C_M8_GNG_G4  (Golgi)

11351. YOL031C_M8_GNG_G4 Mature (YOL031C_Mature)
   YOL031C_M8_GNG_G4 → YOL031C_M8_GNG_G4_mature  (Golgi)

11352. YOL031C_M8_GNG_G4_mature_GLER3_final demand (YOL031C_GLER3_Final_demand)
   YOL031C_mature → YOL031C_folding  (endoplasmic reticulum)

11353. YOR036W ERAD misfold sec Kar2p complex (YOR036W_misfold_ERAD_sec_Kar2p_complex)
   7 H2O + 7 ATP + YOR036W → 7 H+ + 7 phosphate + 7 ADP + YOR036W_misf  (endoplasmic reticulum)

11354. YOR036W_ERAD2B
   YOR036W_misf → YOR036W_misf_G1  (endoplasmic reticulum)

11355. YOR036W_ER no real function3 (YOR036W_ERAD3B)
   YOR036W_misf_G1 → YOR036W_misf_G2  (endoplasmic reticulum)

11356. YOR036W_ER no real function4 (YOR036W_ERAD4B)
   YOR036W_misf_G2 → YOR036W_misf_G3  (endoplasmic reticulum)

11357. YOR036W_GPImisfoldII (YOR036W_ERAD5B)
   YOR036W_misf_G3 → YOR036W_misf_G4  (endoplasmic reticulum)

11358. YOR036W_Survaliancecplx formation of misfoled protein_Yos9p_Hrd3p_Hrd1p_Usa1p_Der1p (YOR036W_ERADL_sec_Cue1p_Ubc6p_Ubc7p_Yos9p_Hrd1p_Hrd3p_Der1p_Usa1p_complex)
   YOR036W_misf_G4 → YOR036W_misf_G5  (endoplasmic reticulum)

11359. YOR036W_cycle_accumulation
   YOR036W_misf → YOR036W_misf2  (endoplasmic reticulum)

11360. YOR036W cycle accumulation sec acc kar2p complex (YOR036W_cycle_accumulation_sec_acc_Kar2p_complex)
   70 H2O + 70 ATP + YOR036W_misf2 → 70 H+ + 70 phosphate + 70 ADP + YOR036W_misfolding_acc  (endoplasmic reticulum)

11361. YOR036W ERAD sec Dsk2p Rad23p Uba1p complex (YOR036W_ERAD7C_sec_Dsk2p_Rad23p_Uba1p_complex)
   YOR036W_misf_G6 → YOR036W_misfolding  (cytoplasm)

11362. YOR036W_degradation_misfolding_c
   YOR036W_misfolding → YOR036W_subunit  (cytoplasm)

11363. r_YOR036W_subunit_degradation
   374 H2O + 374 ATP + YOR036W_subunit → 374 H+ + 374 phosphate + 31 L-glutamate + 8 L-methionine + 18 L-alanine + 23 L-glutamine + 374 ADP + 16 L-aspartate + 12 L-glycine + 18 L-arginine + 16 L-asparagine + 23 L-serine + 24 L-isoleucine + 3 L-proline + 13 L-threonine + 2 L-tryptophan + 5 L-tyrosine + 24 L-leucine + 18 L-lysine + 14 L-phenylalanine + 21 L-valine  (cytoplasm)

11364. YOR036W_COPII_TransM_ERGL1B_sec_Sec12p_Sar1p_Sec23p_Sec24p_Bet1p_Bos1p_complex Pre budding complex forming for soluble proteins (YOR036W_COPII_TransM_ERGL1B_sec_Sec12p_Sar1p_Sec23p_Sec24p_Bet1p_Bos1p_complex)
   H2O + GTP + YOR036W → H+ + phosphate + GDP + YOR036W_COP_coated  (endoplasmic reticulum)

11365. YOR036W Mature (YOR036W_Mature)
   YOR036W → YOR036W_mature  (Golgi)

11366. YOR069W ERAD misfold sec Kar2p complex (YOR069W_misfold_ERAD_sec_Kar2p_complex)
   17 H2O + 17 ATP + YOR069W → 17 H+ + 17 phosphate + 17 ADP + YOR069W_misf  (endoplasmic reticulum)

11367. YOR069W_ERAD2B
   YOR069W_misf → YOR069W_misf_G1  (endoplasmic reticulum)

11368. YOR069W_ER no real function3 (YOR069W_ERAD3B)
   YOR069W_misf_G1 → YOR069W_misf_G2  (endoplasmic reticulum)

11369. YOR069W_ER no real function4 (YOR069W_ERAD4B)
   YOR069W_misf_G2 → YOR069W_misf_G3  (endoplasmic reticulum)

11370. YOR069W_GPImisfoldII (YOR069W_ERAD5B)
   YOR069W_misf_G3 → YOR069W_misf_G4  (endoplasmic reticulum)

11371. YOR069W_Survaliancecplx formation of misfoled protein_Yos9p_Hrd3p_Hrd1p_Usa1p_Der1p (YOR069W_ERADL_sec_Cue1p_Ubc6p_Ubc7p_Yos9p_Hrd1p_Hrd3p_Der1p_Usa1p_complex)
   YOR069W_misf_G4 → YOR069W_misf_G5  (endoplasmic reticulum)

11372. YOR069W_cycle_accumulation
   YOR069W_misf → YOR069W_misf2  (endoplasmic reticulum)

11373. YOR069W cycle accumulation sec acc kar2p complex (YOR069W_cycle_accumulation_sec_acc_Kar2p_complex)
   170 H2O + 170 ATP + YOR069W_misf2 → 170 H+ + 170 phosphate + 170 ADP + YOR069W_misfolding_acc  (endoplasmic reticulum)

11374. YOR069W ERAD sec Dsk2p Rad23p Uba1p complex (YOR069W_ERAD7C_sec_Dsk2p_Rad23p_Uba1p_complex)
   YOR069W_misf_G6 → YOR069W_misfolding  (cytoplasm)

11375. YOR069W_degradation_misfolding_c
   YOR069W_misfolding → YOR069W_subunit  (cytoplasm)

11376. r_YOR069W_subunit_degradation
   877 H2O + 877 ATP + YOR069W_subunit → 877 H+ + 877 phosphate + 70 L-glutamate + 12 L-methionine + 39 L-alanine + 27 L-glutamine + 877 ADP + 46 L-aspartate + 29 L-glycine + 32 L-arginine + 44 L-asparagine + 70 L-serine + 2 L-cysteine + 9 L-histidine + 36 L-isoleucine + 25 L-proline + 35 L-threonine + 6 L-tryptophan + 12 L-tyrosine + 60 L-leucine + 59 L-lysine + 32 L-phenylalanine + 31 L-valine  (cytoplasm)

11377. YOR069W_s_COPII_normal_ERGL1A_sec_Sec12p_Sar1p_Sec23p_Sec24p_Erv29p_Bet1p_Bos1p_complex Pre budding complex forming for soluble proteins (YOR069W_COPII_normal_ERGL1A_sec_Sec12p_Sar1p_Sec23p_Sec24p_Erv29p_Bet1p_Bos1p_complex)
   H2O + GTP + YOR069W → H+ + phosphate + GDP + YOR069W_COP_coated  (endoplasmic reticulum)

11378. YOR069W Mature (YOR069W_Mature)
   YOR069W → YOR069W_mature  (Golgi)

11379. YOR085W ERAD misfold sec Kar2p complex (YOR085W_misfold_ERAD_sec_Kar2p_complex)
   9 H2O + 9 ATP + YOR085W → 9 H+ + 9 phosphate + 9 ADP + YOR085W_misf  (endoplasmic reticulum)

11380. YOR085W_ERAD2B
   YOR085W_misf → YOR085W_misf_G1  (endoplasmic reticulum)

11381. YOR085W_ER no real function3 (YOR085W_ERAD3B)
   YOR085W_misf_G1 → YOR085W_misf_G2  (endoplasmic reticulum)

11382. YOR085W_ER no real function4 (YOR085W_ERAD4B)
   YOR085W_misf_G2 → YOR085W_misf_G3  (endoplasmic reticulum)

11383. YOR085W_GPImisfoldII (YOR085W_ERAD5B)
   YOR085W_misf_G3 → YOR085W_misf_G4  (endoplasmic reticulum)

11384. YOR085W sec Cue1p Ubc6p Ubc7p Hrd1p Hrd3p Der1p complex (YOR085W_ERADM_sec_Cue1p_Ubc6p_Ubc7p_Hrd1p_Hrd3p_Der1p_complex)
   YOR085W_misf_G4 → YOR085W_misf_G5  (endoplasmic reticulum)

11385. YOR085W_ERADM2_sec_Cue1p_Ubc6p_Ubc7p_Doa10p_complex
   YOR085W_misf_G4 → YOR085W_misf_G5  (endoplasmic reticulum)

11386. YOR085W_cycle_accumulation
   YOR085W_misf → YOR085W_misf2  (endoplasmic reticulum)

11387. YOR085W cycle accumulation sec acc kar2p complex (YOR085W_cycle_accumulation_sec_acc_Kar2p_complex)
   90 H2O + 90 ATP + YOR085W_misf2 → 90 H+ + 90 phosphate + 90 ADP + YOR085W_misfolding_acc  (endoplasmic reticulum)

11388. YOR085W ERAD sec Dsk2p Rad23p Uba1p complex (YOR085W_ERAD7C_sec_Dsk2p_Rad23p_Uba1p_complex)
   YOR085W_misf_G6 → YOR085W_misfolding  (cytoplasm)

11389. YOR085W_degradation_misfolding_c
   YOR085W_misfolding → YOR085W_subunit  (cytoplasm)

11390. r_YOR085W_subunit_degradation
   426 H2O + 426 ATP + YOR085W_subunit → 426 H+ + 426 phosphate + 12 L-glutamate + 9 L-methionine + 24 L-alanine + 13 L-glutamine + 426 ADP + 12 L-aspartate + 7 L-glycine + 7 L-arginine + 13 L-asparagine + 32 L-serine + 4 L-cysteine + 6 L-histidine + 35 L-isoleucine + 20 L-proline + 22 L-threonine + 3 L-tryptophan + 9 L-tyrosine + 33 L-leucine + 21 L-lysine + 30 L-phenylalanine + 17 L-valine  (cytoplasm)

11391. YOR085W_COPII_TransM_ERGL1B_sec_Sec12p_Sar1p_Sec23p_Sec24p_Bet1p_Bos1p_complex Pre budding complex forming for soluble proteins (YOR085W_COPII_TransM_ERGL1B_sec_Sec12p_Sar1p_Sec23p_Sec24p_Bet1p_Bos1p_complex)
   H2O + GTP + YOR085W → H+ + phosphate + GDP + YOR085W_COP_coated  (endoplasmic reticulum)

11392. YOR085W Mature (YOR085W_Mature)
   YOR085W → YOR085W_mature  (Golgi)

11393. YOR103C ERAD misfold sec Kar2p complex (YOR103C_misfold_ERAD_sec_Kar2p_complex)
   3 H2O + 3 ATP + YOR103C → 3 H+ + 3 phosphate + 3 ADP + YOR103C_misf  (endoplasmic reticulum)

11394. YOR103C_ERAD2B
   YOR103C_misf → YOR103C_misf_G1  (endoplasmic reticulum)

11395. YOR103C_ER no real function3 (YOR103C_ERAD3B)
   YOR103C_misf_G1 → YOR103C_misf_G2  (endoplasmic reticulum)

11396. YOR103C_ER no real function4 (YOR103C_ERAD4B)
   YOR103C_misf_G2 → YOR103C_misf_G3  (endoplasmic reticulum)

11397. YOR103C_GPImisfoldII (YOR103C_ERAD5B)
   YOR103C_misf_G3 → YOR103C_misf_G4  (endoplasmic reticulum)

11398. YOR103C sec Cue1p Ubc6p Ubc7p Hrd1p Hrd3p Der1p complex (YOR103C_ERADM_sec_Cue1p_Ubc6p_Ubc7p_Hrd1p_Hrd3p_Der1p_complex)
   YOR103C_misf_G4 → YOR103C_misf_G5  (endoplasmic reticulum)

11399. YOR103C_ERADM2_sec_Cue1p_Ubc6p_Ubc7p_Doa10p_complex
   YOR103C_misf_G4 → YOR103C_misf_G5  (endoplasmic reticulum)

11400. YOR103C_cycle_accumulation
   YOR103C_misf → YOR103C_misf2  (endoplasmic reticulum)

11401. YOR103C cycle accumulation sec acc kar2p complex (YOR103C_cycle_accumulation_sec_acc_Kar2p_complex)
   30 H2O + 30 ATP + YOR103C_misf2 → 30 H+ + 30 phosphate + 30 ADP + YOR103C_misfolding_acc  (endoplasmic reticulum)

11402. YOR103C ERAD sec Dsk2p Rad23p Uba1p complex (YOR103C_ERAD7C_sec_Dsk2p_Rad23p_Uba1p_complex)
   YOR103C_misf_G6 → YOR103C_misfolding  (cytoplasm)

11403. YOR103C_degradation_misfolding_c
   YOR103C_misfolding → YOR103C_subunit  (cytoplasm)

11404. r_YOR103C_subunit_degradation
   169 H2O + 169 ATP + YOR103C_subunit → 169 H+ + 169 phosphate + 3 L-glutamate + 3 L-methionine + 11 L-alanine + 5 L-glutamine + 169 ADP + 3 L-aspartate + 4 L-glycine + 4 L-arginine + 6 L-asparagine + 8 L-serine + 5 L-cysteine + 2 L-histidine + 12 L-isoleucine + 5 L-proline + 8 L-threonine + 2 L-tyrosine + 16 L-leucine + 9 L-lysine + 17 L-phenylalanine + 8 L-valine  (cytoplasm)

11405. YOR103C_COPII_TransM_ERGL1B_sec_Sec12p_Sar1p_Sec23p_Sec24p_Bet1p_Bos1p_complex Pre budding complex forming for soluble proteins (YOR103C_COPII_TransM_ERGL1B_sec_Sec12p_Sar1p_Sec23p_Sec24p_Bet1p_Bos1p_complex)
   H2O + GTP + YOR103C → H+ + phosphate + GDP + YOR103C_COP_coated  (endoplasmic reticulum)

11406. YOR103C Mature (YOR103C_Mature)
   YOR103C → YOR103C_mature  (Golgi)

11407. YOR103C_mature_GLER3_final demand (YOR103C_GLER3_Final_demand)
   YOR103C_mature → YOR103C_folding  (endoplasmic reticulum)

11408. YOR106W ERAD misfold sec Kar2p complex (YOR106W_misfold_ERAD_sec_Kar2p_complex)
   7 H2O + 7 ATP + YOR106W → 7 H+ + 7 phosphate + 7 ADP + YOR106W_misf  (endoplasmic reticulum)

11409. YOR106W_ERAD2B
   YOR106W_misf → YOR106W_misf_G1  (endoplasmic reticulum)

11410. YOR106W_ER no real function3 (YOR106W_ERAD3B)
   YOR106W_misf_G1 → YOR106W_misf_G2  (endoplasmic reticulum)

11411. YOR106W_ER no real function4 (YOR106W_ERAD4B)
   YOR106W_misf_G2 → YOR106W_misf_G3  (endoplasmic reticulum)

11412. YOR106W_GPImisfoldII (YOR106W_ERAD5B)
   YOR106W_misf_G3 → YOR106W_misf_G4  (endoplasmic reticulum)

11413. YOR106W_Survaliancecplx formation of misfoled protein_Yos9p_Hrd3p_Hrd1p_Usa1p_Der1p (YOR106W_ERADL_sec_Cue1p_Ubc6p_Ubc7p_Yos9p_Hrd1p_Hrd3p_Der1p_Usa1p_complex)
   YOR106W_misf_G4 → YOR106W_misf_G5  (endoplasmic reticulum)

11414. YOR106W_cycle_accumulation
   YOR106W_misf → YOR106W_misf2  (endoplasmic reticulum)

11415. YOR106W cycle accumulation sec acc kar2p complex (YOR106W_cycle_accumulation_sec_acc_Kar2p_complex)
   70 H2O + 70 ATP + YOR106W_misf2 → 70 H+ + 70 phosphate + 70 ADP + YOR106W_misfolding_acc  (endoplasmic reticulum)

11416. YOR106W ERAD sec Dsk2p Rad23p Uba1p complex (YOR106W_ERAD7C_sec_Dsk2p_Rad23p_Uba1p_complex)
   YOR106W_misf_G6 → YOR106W_misfolding  (cytoplasm)

11417. YOR106W_degradation_misfolding_c
   YOR106W_misfolding → YOR106W_subunit  (cytoplasm)

11418. r_YOR106W_subunit_degradation
   367 H2O + 367 ATP + YOR106W_subunit → 367 H+ + 367 phosphate + 26 L-glutamate + 4 L-methionine + 9 L-alanine + 35 L-glutamine + 367 ADP + 11 L-aspartate + 10 L-glycine + 13 L-arginine + 16 L-asparagine + 26 L-serine + 4 L-cysteine + 10 L-histidine + 23 L-isoleucine + 8 L-proline + 16 L-threonine + 4 L-tyrosine + 25 L-leucine + 22 L-lysine + 8 L-phenylalanine + 14 L-valine  (cytoplasm)

11419. YOR106W_COPII_TransM_ERGL1B_sec_Sec12p_Sar1p_Sec23p_Sec24p_Bet1p_Bos1p_complex Pre budding complex forming for soluble proteins (YOR106W_COPII_TransM_ERGL1B_sec_Sec12p_Sar1p_Sec23p_Sec24p_Bet1p_Bos1p_complex)
   H2O + GTP + YOR106W → H+ + phosphate + GDP + YOR106W_COP_coated  (endoplasmic reticulum)

11420. YOR106W Mature (YOR106W_Mature)
   YOR106W → YOR106W_mature  (Golgi)

11421. YOR115C ERAD misfold sec Kar2p complex (YOR115C_misfold_ERAD_sec_Kar2p_complex)
   7 H2O + 7 ATP + YOR115C → 7 H+ + 7 phosphate + 7 ADP + YOR115C_misf  (endoplasmic reticulum)

11422. YOR115C_ERAD2B
   YOR115C_misf → YOR115C_misf_G1  (endoplasmic reticulum)

11423. YOR115C_ER no real function3 (YOR115C_ERAD3B)
   YOR115C_misf_G1 → YOR115C_misf_G2  (endoplasmic reticulum)

11424. YOR115C_ER no real function4 (YOR115C_ERAD4B)
   YOR115C_misf_G2 → YOR115C_misf_G3  (endoplasmic reticulum)

11425. YOR115C_GPImisfoldII (YOR115C_ERAD5B)
   YOR115C_misf_G3 → YOR115C_misf_G4  (endoplasmic reticulum)

11426. YOR115C_Survaliancecplx formation of misfoled protein_Yos9p_Hrd3p_Hrd1p_Usa1p_Der1p (YOR115C_ERADL_sec_Cue1p_Ubc6p_Ubc7p_Yos9p_Hrd1p_Hrd3p_Der1p_Usa1p_complex)
   YOR115C_misf_G4 → YOR115C_misf_G5  (endoplasmic reticulum)

11427. YOR115C_cycle_accumulation
   YOR115C_misf → YOR115C_misf2  (endoplasmic reticulum)

11428. YOR115C cycle accumulation sec acc kar2p complex (YOR115C_cycle_accumulation_sec_acc_Kar2p_complex)
   70 H2O + 70 ATP + YOR115C_misf2 → 70 H+ + 70 phosphate + 70 ADP + YOR115C_misfolding_acc  (endoplasmic reticulum)

11429. YOR115C ERAD sec Dsk2p Rad23p Uba1p complex (YOR115C_ERAD7C_sec_Dsk2p_Rad23p_Uba1p_complex)
   YOR115C_misf_G6 → YOR115C_misfolding  (cytoplasm)

11430. YOR115C_degradation_misfolding_c
   YOR115C_misfolding → YOR115C_subunit  (cytoplasm)

11431. r_YOR115C_subunit_degradation
   348 H2O + 348 ATP + YOR115C_subunit → 348 H+ + 348 phosphate + 22 L-glutamate + 10 L-methionine + 7 L-alanine + 17 L-glutamine + 348 ADP + 12 L-aspartate + 13 L-glycine + 12 L-arginine + 17 L-asparagine + 24 L-serine + 2 L-cysteine + 8 L-histidine + 24 L-isoleucine + 13 L-proline + 9 L-threonine + L-tryptophan + 7 L-tyrosine + 27 L-leucine + 17 L-lysine + 12 L-phenylalanine + 15 L-valine  (cytoplasm)

11432. YOR115C_s_COPII_normal_ERGL1A_sec_Sec12p_Sar1p_Sec23p_Sec24p_Erv29p_Bet1p_Bos1p_complex Pre budding complex forming for soluble proteins (YOR115C_COPII_normal_ERGL1A_sec_Sec12p_Sar1p_Sec23p_Sec24p_Erv29p_Bet1p_Bos1p_complex)
   H2O + GTP + YOR115C → H+ + phosphate + GDP + YOR115C_COP_coated  (endoplasmic reticulum)

11433. YOR115C Mature (YOR115C_Mature)
   YOR115C → YOR115C_mature  (Golgi)

11434. YOR115C mature transportFromGolgiToOthercompartment (YOR115C_transportFromGolgiToOthercompartment)
   YOR115C_mature → YOR115C_folding  (Golgi)

11435. YOR254C ERAD misfold sec Kar2p complex (YOR254C_misfold_ERAD_sec_Kar2p_complex)
   17 H2O + 17 ATP + YOR254C → 17 H+ + 17 phosphate + 17 ADP + YOR254C_misf  (endoplasmic reticulum)

11436. YOR254C_ERAD2B
   YOR254C_misf → YOR254C_misf_G1  (endoplasmic reticulum)

11437. YOR254C_ER no real function3 (YOR254C_ERAD3B)
   YOR254C_misf_G1 → YOR254C_misf_G2  (endoplasmic reticulum)

11438. YOR254C_ER no real function4 (YOR254C_ERAD4B)
   YOR254C_misf_G2 → YOR254C_misf_G3  (endoplasmic reticulum)

11439. YOR254C_GPImisfoldII (YOR254C_ERAD5B)
   YOR254C_misf_G3 → YOR254C_misf_G4  (endoplasmic reticulum)

11440. YOR254C sec Cue1p Ubc6p Ubc7p Hrd1p Hrd3p Der1p complex (YOR254C_ERADM_sec_Cue1p_Ubc6p_Ubc7p_Hrd1p_Hrd3p_Der1p_complex)
   YOR254C_misf_G4 → YOR254C_misf_G5  (endoplasmic reticulum)

11441. YOR254C_ERADM2_sec_Cue1p_Ubc6p_Ubc7p_Doa10p_complex
   YOR254C_misf_G4 → YOR254C_misf_G5  (endoplasmic reticulum)

11442. YOR254C_cycle_accumulation
   YOR254C_misf → YOR254C_misf2  (endoplasmic reticulum)

11443. YOR254C cycle accumulation sec acc kar2p complex (YOR254C_cycle_accumulation_sec_acc_Kar2p_complex)
   170 H2O + 170 ATP + YOR254C_misf2 → 170 H+ + 170 phosphate + 170 ADP + YOR254C_misfolding_acc  (endoplasmic reticulum)

11444. YOR254C ERAD sec Dsk2p Rad23p Uba1p complex (YOR254C_ERAD7C_sec_Dsk2p_Rad23p_Uba1p_complex)
   YOR254C_misf_G6 → YOR254C_misfolding  (cytoplasm)

11445. YOR254C_degradation_misfolding_c
   YOR254C_misfolding → YOR254C_subunit  (cytoplasm)

11446. r_YOR254C_subunit_degradation
   834 H2O + 834 ATP + YOR254C_subunit → 834 H+ + 834 phosphate + 41 L-glutamate + 9 L-methionine + 33 L-alanine + 24 L-glutamine + 834 ADP + 54 L-aspartate + 27 L-glycine + 23 L-arginine + 30 L-asparagine + 47 L-serine + 7 L-cysteine + 13 L-histidine + 50 L-isoleucine + 34 L-proline + 40 L-threonine + 7 L-tryptophan + 19 L-tyrosine + 62 L-leucine + 52 L-lysine + 34 L-phenylalanine + 37 L-valine  (cytoplasm)

11447. YOR254C_COPII_TransM_ERGL1B_sec_Sec12p_Sar1p_Sec23p_Sec24p_Bet1p_Bos1p_complex Pre budding complex forming for soluble proteins (YOR254C_COPII_TransM_ERGL1B_sec_Sec12p_Sar1p_Sec23p_Sec24p_Bet1p_Bos1p_complex)
   H2O + GTP + YOR254C → H+ + phosphate + GDP + YOR254C_COP_coated  (endoplasmic reticulum)

11448. YOR254C Mature (YOR254C_Mature)
   YOR254C → YOR254C_mature  (Golgi)

11449. YPL010W ERAD misfold sec Kar2p complex (YPL010W_misfold_ERAD_sec_Kar2p_complex)
   5 H2O + 5 ATP + YPL010W → 5 H+ + 5 phosphate + 5 ADP + YPL010W_misf  (endoplasmic reticulum)

11450. YPL010W_ERAD2B
   YPL010W_misf → YPL010W_misf_G1  (endoplasmic reticulum)